One subsystem of AGORA2 Lactobacillus iners LactinV 11V1 d, a genome-scale metabolic model of Lactobacillus iners LactinV 11V1 d, version 2.01: 5 reactions and 10 genes.
Reactions are grouped by the subsystem they have in other AGORA2 strains.

1. tRNA uracil 4-sulfurtransferase
   Adenylyl-[ThiS protein] + S-sulfanylcysteine-[IscS protein] + NADPH <=> AMP + HS-[IscS protein] + NADP+ + Thiocarboxy-[ThiS protein]  (cytoplasm)
   Genes: 879300.3.209_15.peg

2. thiazole phosphate synthesis
   ATP + L-cysteine + 1-deoxy-D-xylulose 5-phosphate + L-tyrosine => 4-Hydroxy-benzyl alcohol + 4-Methyl-5-(2-phosphoethyl)-thiazole + L-alanine + AMP + CO2 + H2O + H+ + Diphosphate  (cytoplasm)
   Genes: unknown genes and (G6Z82_RS04255 [WP_006729199.1] or WP_006730956.1 or HMPREF9214_RS01005 or HMPREF9214_RS05790)

3. Thiamin Pyrophosphokinase (Ec 2.7.6.2)
   ATP + Thiamin => AMP + H+ + Thiamine diphosphate  (cytoplasm)
   Genes: HMPREF9214_RS00840

4. thiaminase, EC 3.5.99.2
   H2O + Thiamin => 4-Amino-5-hydroxymethyl-2-methylpyrimidine + 4-Methyl-5-(2-hydroxyethyl)-thiazole + H+  (cytoplasm)
   Genes: HMPREF9214_RS04680 or WP_006730838.1

5. thiamine-phosphate kinase, EC 2.7.4.16
   ATP + Thiamin monophosphate => ADP + Thiamine diphosphate  (cytoplasm)
   Genes: HMPREF9214_RS04545 or G6Z82_RS03345 [WP_006729935.1]

Subsystem: Thiamine metabolism